Organism: Homo sapiens
Category: Metabolite Pathway / Metabolic

Summary
A triglyceride (TG, triacylglycerol, TAG, or triacylglyceride) is an ester derived from glycerol and three fatty acids. Triglycerides are the main constituents of body fat in humans and other animals, as well as vegetable fat. They are also present in the blood to enable the bidirectional transference of adipose fat and blood glucose from the liver, and are a major component of human skin oils. (Wikipedia) De novo biosynthesis of triglycerides is also known as the phosphatidic acid pathway, and it is mainly associated with the liver and adipose tissue. All membrane-localized enzymes are coloured dark green in the image. First, dihydroxyacetone phosphate (or glycerone phosphate) from glycolysis is used by the cytosolic enzyme glycerol-3-phosphate dehydrogenase [NAD(+)] to synthesize sn-glycerol 3-phosphate. Second, the mitochondrial outer membrane enzyme glycerol-3-phosphate acyltransferase esterifies an acyl-group to the sn-1 position of sn-glycerol 3-phosphate to form 1-acyl-sn-glycerol 3-phosphate (lysophosphatidic acid or LPA). The next three steps are localized to the endoplasmic reticulum membrane. The enzyme 1-acyl-sn-glycerol-3-phosphate acyltransferase converts LPA into phosphatidic acid (1,2-diacyl-sn-glycerol 3-phosphate) by esterifying an acyl-group to the sn-2 position of the glycerol backbone. Next, magnesium-dependent phosphatidate phosphatase catalyzes the conversion of phosphatidic acid into diacylglycerol. Last, the enzyme diacylglycerol O-acyltransferase synthesizes triacylglycerol from diacylglycerol and a fatty acyl-CoA.

Steps
1. NADH + Dihydroxyacetone phosphate + Hydrogen Ion => NAD + Glycerol 3-phosphate; catalysed by Glycerol-3-phosphate dehydrogenase [NAD(+)], cytoplasmic (GPD1)
2. Glycerol 3-phosphate + cis-Vaccenoyl-CoA => Coenzyme A + LPA(18:1(11Z)/0:0); catalysed by Glycerol-3-phosphate acyltransferase 1, mitochondrial (GPAM)
3. Tetradecanoyl-CoA + LPA(18:1(11Z)/0:0) => Coenzyme A + PA(18:1(11Z)/14:0); catalysed by 1-acyl-sn-glycerol-3-phosphate acyltransferase alpha (AGPAT1)
4. Water + PA(18:1(11Z)/14:0) => DG(18:1(11Z)/14:0/0:0) + Phosphate; catalysed by Phosphatidate phosphatase LPIN1 (LPIN1)
5. DG(18:1(11Z)/14:0/0:0) + Eicosadienoyl-CoA => Coenzyme A + TG(18:1(11Z)/14:0/20:2(11Z,14Z)); catalysed by Diacylglycerol O-acyltransferase 1 (DGAT1)

Linked pathways
Glycolysis via Dihydroxyacetone phosphate

Proteins
Glycerol-3-phosphate acyltransferase 1, mitochondrial (GPAM, Q9HCL2); Glycerol-3-phosphate dehydrogenase [NAD(+)], cytoplasmic (GPD1, P21695); 1-acyl-sn-glycerol-3-phosphate acyltransferase alpha (AGPAT1, Q99943); Diacylglycerol O-acyltransferase 1 (DGAT1, O75907); Phosphatidate phosphatase LPIN1 (LPIN1, Q14693)

Metabolites
Coenzyme A; DG(18:1(11Z)/14:0/0:0); Dihydroxyacetone phosphate; Eicosadienoyl-CoA; Glycerol 3-phosphate; Hydrogen Ion; LPA(18:1(11Z)/0:0); NAD; NADH; PA(18:1(11Z)/14:0); Phosphate; TG(18:1(11Z)/14:0/20:2(11Z,14Z)); Tetradecanoyl-CoA; Water; cis-Vaccenoyl-CoA

References
PMID 18238778, PMID 21873652, PMID 16214399, PMID 8944226, PMID 24549054, PMID 7772607, PMID 14702039, PMID 17974005

Pathway: De Novo Triacylglycerol Biosynthesis TG(18:1(11Z)/14:0/20:2(11Z,14Z)) (SMP0033039, PW033941)